SRR9220227.asm1 (Gibbons-Lab/2021_microbiome_course_data): Central Metabolism
Organism: an organism or community that the file does not name
7 reactions and 12 genes.
The model file names no subsystems; reactions are grouped by the subsystem or pathway that their identifiers have in BiGG, VMH, KEGG or MetaCyc, so a group may be only a fragment of its pathway.

- 3-Hydroxypropanal + H+ + NADH <=> 1,3-Propanediol + NAD+ in the cytosol. 1,3-propanediol dehydrogenase (EC 1.1.1.202), encoded by k141_335_36.
- FAD + Glycerol 3-phosphate <=> Dihydroxyacetone phosphate + FADH2 in the cytosol. Glycerol-3-phosphate dehydrogenase (FAD) (EC 1.1.5.3, 1.1.99.5), encoded by k141_42_96.
- Butanoyl-CoA <=> Isobutyryl-CoA in the cytosol. Isobutyryl-CoA mutase (EC 5.4.99.13), encoded by k141_81_18.
- Myo-Inositol + NAD+ => 2-Inosose + H+ + NADH in the cytosol. Inositol 2-dehydrogenase (EC 1.1.1.18), encoded by k141_40_43.
- Acetoacetate + Succinyl-CoA <=> Acetoacetyl-CoA + Succinate in the cytosol. 3-oxoacid CoA-transferase (Succinyl-CoA: acetoacetate) (EC 2.8.3.5), encoded by k141_280_103 or k141_81_21 or (k141_280_102 and k141_280_103).
- 2 H+ [periplasm] + Menaquinone 8 [cytosol] + Succinate [cytosol] => Fumarate [cytosol] + 2 H+ [cytosol] + Menaquinol 8 [cytosol]. Fumarate reductase / succinate dehydrogenase (irreversible) (periplasmic, membrane potential dissipating), encoded by k141_453_10.
- ATP + Phosphate + Pyruvate => AMP + H+ + Phosphoenolpyruvate + Diphosphate in the cytosol. Pyruvate,phosphate dikinase. (EC 2.7.9.1), encoded by k141_274_168 or k141_283_13 or k141_338_125 or k141_53_102.